Transport in an organism or community that the file does not name
Subsystem of 1496.5981.PATRIC.KEGGprot.bhi (csbl/cdifficile_diet_interactions), a genome-scale metabolic model of an organism or community that the file does not name. It holds 42 reactions.
The model file names no subsystems; reactions are grouped by the subsystem or pathway that their identifiers have in BiGG, VMH, KEGG or MetaCyc, so a group may be only a fragment of its pathway.

1. tryptophan uptake (rxn05222_c)
   L-Tryptophan [extracellular] ⇌ L-Tryptophan [cytosol]

2. nitrite Reductase (Menaquinole-8, periplasm) (rxn09019_c)
   H+ [extracellular] + Nitrite [extracellular] + 3 Menaquinol 8 [extracellular] → 3 Menaquinone 8 [cytosol] + 2 H2O [cytosol] + NH3 [cytosol]

3. Trithionate Reductase (rxn30531_c)
   Trithionate [extracellular] + Menaquinol 8 [extracellular] ⇌ Sulfite [cytosol] + H2S2O3 [cytosol] + Menaquinone 8 [cytosol]

4. sulfate transport exchange via proton symport (rxn10604_c)
   Sulfite [extracellular] + H+ [extracellular] ⇌ H+ [cytosol] + Sulfite [cytosol]

5. L-arginine transport via diffusion (rxn10840_c)
   L-Arginine [extracellular] ⇌ L-Arginine [cytosol]

6. sodium independent glutamine/arginine exchange (rxn27379_c)
   L-Arginine [extracellular] + L-Glutamine [extracellular] ⇌ L-Arginine [cytosol] + L-Glutamine [cytosol]

7. manganese transport in via permease (no H+) (rxn08947_c)
   Mn2+ [extracellular] ⇌ Mn2+ [cytosol]

8. Pantothenate transport via diffusion (extracellular to periplasm) (rxn09166_c)
   PAN [extracellular] ⇌ PAN [cytosol]

9. Riboflavin permease (rxn05224_c)
   Riboflavin [extracellular] ⇌ Riboflavin [cytosol]

10. Vitamin B6 Transport (Plasma Membrane) (rxn13097_c)
   Pyridoxol [extracellular] ⇌ Pyridoxol [cytosol]

11. - (rxn32502_c)
   L-Glutamate [extracellular] + L-Proline [extracellular] ⇌ L-Glutamate [cytosol] + L-Proline [cytosol]

12. Aspartate-glutamate transporter (rxn13231_c)
   L-Glutamate [extracellular] + L-Aspartate [extracellular] ⇌ L-Glutamate [cytosol] + L-Aspartate [cytosol]

13. Cotransport of L-glutamate and H+ (rxn43863_c)
   2 L-Glutamate [extracellular] + 2 H+ [extracellular] ⇌ 2 L-Glutamate [cytosol] + 2 H+ [cytosol]

14. sucrose transport transport via diffusion (extracellular to periplasm) (rxn09275_c)
   Sucrose [extracellular] ⇌ Sucrose [cytosol]

15. Cotransport of L-leucine and H+ (rxn46214_c)
   2 L-Leucine [extracellular] + 2 H+ [extracellular] ⇌ 2 L-Leucine [cytosol] + 2 H+ [cytosol]

16. Trans-Rxnbwi-115362.Ce.Maizeexp.Val_Val (rxn05245_c)
   L-Valine [extracellular] ⇌ L-Valine [cytosol]

17. TRANS-RXN0-240.cp (rxn29122_c)
   BIOT [extracellular] ⇌ BIOT [cytosol]

18. Hypoxanthine transport via diffusion (extracellular to periplasm) (rxn08737_c)
   HYXN [extracellular] ⇌ HYXN [cytosol]

19. Folate Transport (Plasma Membrane) (rxn29888_c)
   Folate [extracellular] ⇌ Folate [cytosol]

20. L-lysine transport via diffusion (extracellular to periplasm) (rxn08856_c)
   L-Lysine [extracellular] ⇌ L-Lysine [cytosol]

21. Glucose-6-phosphate transport via phosphate antiport (rxn05563_c)
   D-glucose-6-phosphate [extracellular] + 2 Phosphate [extracellular] ⇌ 2 Phosphate [cytosol] + D-glucose-6-phosphate [cytosol]

22. D-Glucose 6-phosphate transport via proton symport (rxn12575_c)
   H+ [extracellular] + D-glucose-6-phosphate [extracellular] ⇌ H+ [cytosol] + D-glucose-6-phosphate [cytosol]

23. Cotransport of L-methionine and H+ (rxn47471_c)
   2 L-Methionine [extracellular] + 2 H+ [extracellular] ⇌ 2 L-Methionine [cytosol] + 2 H+ [cytosol]

24. Chloride/Proton Antiport (rxn08233_c)
   2 Cl- [extracellular] + H+ [extracellular] ⇌ H+ [cytosol] + 2 Cl- [cytosol]

25. Cotransport of L-phenylalanine and H+ (rxn40745_c)
   2 L-Phenylalanine [extracellular] + 2 H+ [extracellular] ⇌ 2 L-Phenylalanine [cytosol] + 2 H+ [cytosol]

26. cobalt (Co+2) transport via diffusion (extracellular to periplasm) (rxn08241_c)
   Co2+ [extracellular] ⇌ Co2+ [cytosol]

27. calcium (Ca+2) transport via diffusion (extracellular to periplasm) (rxn08186_c)
   Ca2+ [extracellular] ⇌ Ca2+ [cytosol]

28. Nicotinamide Transport (rxn10867_c)
   Nicotinamide [extracellular] ⇌ Nicotinamide [cytosol]

29. Cotransport of L-histidine and H+ (rxn44825_c)
   2 H+ [extracellular] + 2 L-Histidine [extracellular] ⇌ 2 H+ [cytosol] + 2 L-Histidine [cytosol]

30. L-isoleucine transport via diffusion (extracellular to periplasm) (rxn08747_c)
   L-Isoleucine [extracellular] ⇌ L-Isoleucine [cytosol]

31. L-tyrosine transport via diffusion (extracellular to periplasm) (rxn09339_c)
   L-Tyrosine [extracellular] ⇌ L-Tyrosine [cytosol]

32. RXN0-5267.cp (rxn26298_c)
   4 H+ [extracellular] ⇌ 4 H+ [cytosol]

33. cytosine transport via diffusion (extracellular to periplasm) (rxn08267_c)
   Cytosine [extracellular] ⇌ Cytosine [cytosol]

34. magnesium transport in/out via permease (no H+) (rxn05616_c), EC 1.A.35.-.-
   Mg [extracellular] ⇌ Mg [cytosol]

35. sodium proton antiporter (H:NA is 1.5) (periplasm) (rxn08982_c)
   3 H+ [extracellular] + 2 Na+ [extracellular] ⇌ 3 H+ [cytosol] + 2 Na+ [cytosol]

36. Cotransport of L-glycine and H+ (rxn42058_c)
   2 Glycine [extracellular] + 2 H+ [extracellular] ⇌ 2 Glycine [cytosol] + 2 H+ [cytosol]

37. Cotransport of L-alanine and H+ (rxn47859_c)
   2 L-Alanine [extracellular] + 2 H+ [extracellular] ⇌ 2 L-Alanine [cytosol] + 2 H+ [cytosol]

38. Cotransport of L-serine and H+ (rxn42988_c)
   2 L-Serine [extracellular] + 2 H+ [extracellular] ⇌ 2 L-Serine [cytosol] + 2 H+ [cytosol]

39. Cotransport of L-cysteine and H+ (rxn47074_c)
   2 H+ [extracellular] + 2 L-Cysteine [extracellular] ⇌ 2 H+ [cytosol] + 2 L-Cysteine [cytosol]

40. D-Glucose-ABC transport (rxn05147_c), EC 7.5.2.-
   D-Glucose [extracellular] + H2O [extracellular] + ATP [cytosol] → ADP [cytosol] + Phosphate [cytosol] + D-Glucose [cytosol] + H+ [cytosol]

41. Trans-Rxnbwi-115637.Ce.Maizeexp.Thr_Thr (rxn05300_c)
   H+ [extracellular] + L-Threonine [extracellular] ⇌ H+ [cytosol] + L-Threonine [cytosol]

42. Trans-Rxnbwi-115637.Ce.Maizeexp.Asn_Asn (rxn05508_c)
   H+ [extracellular] + L-Asparagine [extracellular] ⇌ H+ [cytosol] + L-Asparagine [cytosol]